Glycine, serine, alanine, and threonine metabolism in Enterococcus faecium E1861
Subsystem of AGORA2 Enterococcus faecium E1861, a genome-scale metabolic model of Enterococcus faecium E1861, version 2.01. It holds 9 reactions and 9 genes.

1. aspartate-semialdehyde dehydrogenase (ASAD), EC 1.2.1.11
   L-Aspartate 4-semialdehyde + NADP+ + phosphate ⇌ 4-Phospho-L-aspartate + H+ + NADPH  (cytosol)
   Genes: 1138914.3.1301_2.peg

2. aspartate kinase (ASPK), EC 2.7.2.4
   L-aspartate + ATP ⇌ 4-Phospho-L-aspartate + ADP  (cytosol)
   Genes: 1138914.3.1300.peg

3. Choline sulfate sulfohydrolase (CHOLSH), EC 3.1.6.6
   Choline sulfate + H2O → Choline + H+ + sulfate  (cytosol)
   Genes: OK5_RS13540

4. glycine cleavage complex (GCCb), EC 2.1.2.10
   S-Aminomethyldihydrolipoylprotein + 5,6,7,8-Tetrahydrofolate → Dihydrolipolprotein + 5,10-Methylenetetrahydrofolate + Ammonium  (cytosol)
   Genes: unknown gene and OK5_RS12095

5. glycine-cleavage complex (GCCc), EC 1.8.1.4
   Dihydrolipolprotein + NAD+ → H+ + Lipoylprotein + NADH  (cytosol)
   Genes: (unknown gene and OK5_RS12095) or (unknown gene and OK5_RS12095 and unknown gene)

6. Glycine Hydroxymethyltransferase, Reversible (GHMT2r), EC 2.1.2.1
   L-serine + 5,6,7,8-Tetrahydrofolate ⇌ Glycine + H2O + 5,10-Methylenetetrahydrofolate  (cytosol)
   Genes: 1138914.3.1978.peg

7. glycine C-acetyltransferase (GLYAT), EC 2.3.1.29
   Acetyl-CoA + Glycine ⇌ L-2-amino-3-oxobutanoic acid + CoA  (cytosol)
   Genes: 1138914.3.315_4.peg

8. 3-Phospho-D-glycerateNAD+ 2-oxidoreductase (PGCDr), EC 1.1.1.95
   3-Phospho-D-glycerate + NAD+ ⇌ 3-phosphonatooxypyruvate(3-) + H+ + NADH  (cytosol)
   Genes: 1138914.3.1937.peg or 1138914.3.2261.peg

9. L-threonine dehydrogenase (THRD), EC 1.1.1.103
   NAD+ + L-threonine → L-2-amino-3-oxobutanoic acid + H+ + NADH  (cytosol)
   Genes: 1138914.3.316.peg

Genes: 1138914.3.1301_2.peg, 1138914.3.1300.peg, OK5_RS13540, OK5_RS12095, 1138914.3.1978.peg, 1138914.3.315_4.peg, 1138914.3.1937.peg, 1138914.3.2261.peg, 1138914.3.316.peg